One subsystem of Path2Models BMID000000142766, a genome-scale metabolic model of Pseudomonas fluorescens A506: 3 reactions and 8 genes.
The model assigns no subsystems; reactions are grouped by the KEGG pathway of their KEGG reaction, so a group may be only a fragment of its pathway. Arrows are two-way because the pipeline did not curate directions.

reaction | equation | compartment | EC | gene rule | PMID
(3S)-3-hydroxyacyl-CoA hydro-lyase | H2O + 2,3-didehydroadipoyl-CoA <=> 3-hydroxyadipyl-CoA | intracellular | 4.2.1.17 | PflA506_2695 or PflA506_2918 or PflA506_3962 or PflA506_1567 or PflA506_3966 | -
(S)-3-hydroxyacyl-CoA:NAD+ oxidoreductase | H(+) + NADH(2-) + 3-oxoadipyl-CoA(5-) <=> 3-hydroxyadipyl-CoA + NAD(+) | intracellular | 1.1.1.157, 1.1.1.35 | PflA506_4971 or PflA506_1567 or PflA506_3966 | -
6-oxohexanoate:NADP oxidoreductase | H2O + NADP(+) + 6-oxohexanoate <=> 2 H(+) + adipate(2-) + NADPH | intracellular | 1.2.1.4, 1.2.1.63 | PflA506_2248 or PflA506_2820 | -

Subsystem: Caprolactam degradation